One subsystem of SRR9220737.asm1 (Gibbons-Lab/2021_microbiome_course_data), a genome-scale metabolic model of an organism or community that the file does not name: 5 reactions and 3 genes.
The model file names no subsystems; reactions are grouped by the subsystem or pathway that their identifiers have in BiGG, VMH, KEGG or MetaCyc, so a group may be only a fragment of its pathway.

- Folate + H+ + NADH → 7,8-Dihydrofolate + NAD+ in the cytosol. Dihydrofolate:NAD+ oxidoreductase (EC 1.5.1.3), encoded by k141_22_457. KEGG R02235; MetaNetX MNXR97399.
- Dihydroneopterin → 2 Amino 4 hydroxy 6 hydroxymethyl 7 8 dihydropteridine + Glycolaldehyde in the cytosol. Dihydroneopterin aldolase, encoded by k141_4_59. MetaNetX MNXR138235.
- 2 Amino 4 hydroxy 6 hydroxymethyl 7 8 dihydropteridine + 4-Aminobenzoate → Dihydropteroate + H2O in the cytosol. Dihydropteroate synthase, encoded by k141_4_60. MetaNetX MNXR142732.
- Folate + 2 H+ + 2 NADH → 2 NAD+ + 5,6,7,8-Tetrahydrofolate in the cytosol. 5,6,7,8-Tetrahydrofolate:NAD+ oxidoreductase (EC 1.5.1.3), encoded by k141_22_457. KEGG R00937; MetaNetX MNXR104809.
- Folate + 2 H+ + 2 NADPH → 2 NADP+ + 5,6,7,8-Tetrahydrofolate in the cytosol. 5,6,7,8-Tetrahydrofolate:NADP+ oxidoreductase (EC 1.5.1.3), encoded by k141_22_457. KEGG R00940; MetaNetX MNXR104810.

Subsystem: Folate biosynthesis